De Novo Triacylglycerol Biosynthesis TG(21:0/i-24:0/i-20:0) (SMP0036007, PW036909)

Organism: Homo sapiens
Category: Metabolic

Summary:
A triglyceride (TG, triacylglycerol, TAG, or triacylglyceride) is an ester derived from glycerol and three fatty acids. Triglycerides are the main constituents of body fat in humans and other animals, as well as vegetable fat. They are also present in the blood to enable the bidirectional transference of adipose fat and blood glucose from the liver, and are a major component of human skin oils. (Wikipedia) De novo biosynthesis of triglycerides is also known as the phosphatidic acid pathway, and it is mainly associated with the liver and adipose tissue. All membrane-localized enzymes are coloured dark green in the image. First, dihydroxyacetone phosphate (or glycerone phosphate) from glycolysis is used by the cytosolic enzyme glycerol-3-phosphate dehydrogenase [NAD(+)] to synthesize sn-glycerol 3-phosphate. Second, the mitochondrial outer membrane enzyme glycerol-3-phosphate acyltransferase esterifies an acyl-group to the sn-1 position of sn-glycerol 3-phosphate to form 1-acyl-sn-glycerol 3-phosphate (lysophosphatidic acid or LPA). The next three steps are localized to the endoplasmic reticulum membrane. The enzyme 1-acyl-sn-glycerol-3-phosphate acyltransferase converts LPA into phosphatidic acid (1,2-diacyl-sn-glycerol 3-phosphate) by esterifying an acyl-group to the sn-2 position of the glycerol backbone. Next, magnesium-dependent phosphatidate phosphatase catalyzes the conversion of phosphatidic acid into diacylglycerol. Last, the enzyme diacylglycerol O-acyltransferase synthesizes triacylglycerol from diacylglycerol and a fatty acyl-CoA.

Proteins:
Glycerol-3-phosphate acyltransferase 1, mitochondrial (GPAM, Q9HCL2); Glycerol-3-phosphate dehydrogenase [NAD(+)], cytoplasmic (GPD1, P21695); 1-acyl-sn-glycerol-3-phosphate acyltransferase alpha (AGPAT1, Q99943); Diacylglycerol O-acyltransferase 1 (DGAT1, O75907); Phosphatidate phosphatase LPIN1 (LPIN1, Q14693)

Metabolites:
Coenzyme A; DG(21:0/i-24:0/0:0); Dihydroxyacetone phosphate; Glycerol 3-phosphate; Heneicosanoyl-CoA; Hydrogen Ion; Isoeicosanoyl-CoA; Isotetracosanoyl-CoA; LPA(21:0/0:0); NAD; NADH; PA(21:0/i-24:0); Phosphate; TG(21:0/i-24:0/i-20:0); Water

Steps:
1. NADH + Dihydroxyacetone phosphate + Hydrogen Ion => NAD + Glycerol 3-phosphate; catalysed by Glycerol-3-phosphate dehydrogenase [NAD(+)], cytoplasmic (GPD1)
2. Heneicosanoyl-CoA + Glycerol 3-phosphate => Coenzyme A + LPA(21:0/0:0); catalysed by Glycerol-3-phosphate acyltransferase 1, mitochondrial (GPAM)
3. Isotetracosanoyl-CoA + LPA(21:0/0:0) => Coenzyme A + PA(21:0/i-24:0); catalysed by 1-acyl-sn-glycerol-3-phosphate acyltransferase alpha (AGPAT1)
4. PA(21:0/i-24:0) + Water => Phosphate + DG(21:0/i-24:0/0:0); catalysed by Phosphatidate phosphatase LPIN1 (LPIN1)
5. Isoeicosanoyl-CoA + DG(21:0/i-24:0/0:0) => Coenzyme A + TG(21:0/i-24:0/i-20:0); catalysed by Diacylglycerol O-acyltransferase 1 (DGAT1)

Linked pathways:
Glycolysis via Dihydroxyacetone phosphate

References:
PMID 18238778, PMID 21873652, PMID 16214399, PMID 8944226, PMID 24549054, PMID 7772607, PMID 14702039, PMID 17974005